Biosynthesis of amino acids - Citrobacter sp. CRE-46
KEGG pathway cie01230
Organism: Citrobacter sp. CRE-46 (Prokaryotes > Bacteria > Enterobacteria > Citrobacter)
Genes are placed on KEGG's reference pathway by orthology. The organism may not use every step.
Only part of this genome's gene assignments is listed here.
Class: Pathway map

[Valine/isoleucine biosynthesis, pyruvate => valine / 2-oxobutanoate => isoleucine (module M00019, complete in this genome)]
(1) Pyruvate => (S)-2-Acetolactate. (S)-2-Acetolactate + CO2 <=> 2 Pyruvate (R00226, EC 2.2.1.6). Catalysed by acetolactate synthase I/II/III large subunit: AN232_04175, AN232_04580, AN232_26085; acetolactate synthase I/III small subunit: AN232_04585, AN232_26080; acetolactate synthase II small subunit: AN232_04170.
(2) (S)-2-Acetolactate <=> 3-Hydroxy-3-methyl-2-oxobutanoic acid (R05071, EC 1.1.1.86). Catalysed by ketol-acid reductoisomerase: AN232_04140.
(3) 3-Hydroxy-3-methyl-2-oxobutanoic acid => (R)-2,3-Dihydroxy-3-methylbutanoate. (R)-2,3-Dihydroxy-3-methylbutanoate + NADP+ <=> 3-Hydroxy-3-methyl-2-oxobutanoic acid + NADPH + H+ (R04440, EC 1.1.1.86). Catalysed by ketol-acid reductoisomerase: AN232_04140.
* Alternative to steps 2-3: (S)-2-Acetolactate => (R)-2,3-Dihydroxy-3-methylbutanoate. (R)-2,3-Dihydroxy-3-methylbutanoate + NADP+ <=> (S)-2-Acetolactate + NADPH + H+ (R04439, EC 1.1.1.86). Catalysed by ketol-acid reductoisomerase: AN232_04140.
(4) (R)-2,3-Dihydroxy-3-methylbutanoate => 3-Methyl-2-oxobutanoic acid. (R)-2,3-Dihydroxy-3-methylbutanoate <=> 3-Methyl-2-oxobutanoic acid + H2O (R04441, EC 4.2.1.9). Catalysed by dihydroxy-acid dehydratase: AN232_04160.
(5) 3-Methyl-2-oxobutanoic acid <=> L-Valine. L-Valine + 2-Oxoglutarate <=> 3-Methyl-2-oxobutanoic acid + L-Glutamate (R01214, EC 2.6.1.42). Catalysed by branched-chain amino acid aminotransferase: AN232_04165.
(6) New starting compound: 2-Oxobutanoate => (S)-2-Aceto-2-hydroxybutanoate. Pyruvate + 2-Oxobutanoate <=> (S)-2-Aceto-2-hydroxybutanoate + CO2 (R08648, EC 2.2.1.6). Catalysed by acetolactate synthase I/II/III large subunit: AN232_04175, AN232_04580, AN232_26085; acetolactate synthase I/III small subunit: AN232_04585, AN232_26080; acetolactate synthase II small subunit: AN232_04170.
(7) (S)-2-Aceto-2-hydroxybutanoate <=> (R)-3-Hydroxy-3-methyl-2-oxopentanoate (R05069, EC 1.1.1.86). Catalysed by ketol-acid reductoisomerase: AN232_04140.
(8) (R)-3-Hydroxy-3-methyl-2-oxopentanoate => (R)-2,3-Dihydroxy-3-methylpentanoate. (R)-2,3-Dihydroxy-3-methylpentanoate + NADP+ <=> (R)-3-Hydroxy-3-methyl-2-oxopentanoate + NADPH + H+ (R05068, EC 1.1.1.86). Catalysed by ketol-acid reductoisomerase: AN232_04140.
(9) (R)-2,3-Dihydroxy-3-methylpentanoate => (S)-3-Methyl-2-oxopentanoic acid. (R)-2,3-Dihydroxy-3-methylpentanoate <=> (S)-3-Methyl-2-oxopentanoic acid + H2O (R05070, EC 4.2.1.9). Catalysed by dihydroxy-acid dehydratase: AN232_04160.
(10) (S)-3-Methyl-2-oxopentanoic acid <=> L-Isoleucine. L-Isoleucine + 2-Oxoglutarate <=> (S)-3-Methyl-2-oxopentanoic acid + L-Glutamate (R02199, EC 2.6.1.42). Catalysed by branched-chain amino acid aminotransferase: AN232_04165.

[Lysine biosynthesis, succinyl-DAP pathway, aspartate => lysine (module M00016, complete in this genome)]
(1) L-Aspartate => 4-Phospho-L-aspartate. ATP + L-Aspartate <=> ADP + 4-Phospho-L-aspartate (R00480, EC 2.7.2.4). Catalysed by aspartate kinase: AN232_02740, AN232_16580; bifunctional aspartokinase / homoserine dehydrogenase 1: AN232_00165; bifunctional aspartokinase / homoserine dehydrogenase 2: metL (AN232_03245).
(2) 4-Phospho-L-aspartate => L-Aspartate 4-semialdehyde. L-Aspartate 4-semialdehyde + Orthophosphate + NADP+ <=> 4-Phospho-L-aspartate + NADPH + H+ (R02291, EC 1.2.1.11). Catalysed by aspartate-semialdehyde dehydrogenase: asd (AN232_06060).
(3) L-Aspartate 4-semialdehyde => (2S,4S)-4-Hydroxy-2,3,4,5-tetrahydrodipicolinate. L-Aspartate 4-semialdehyde + Pyruvate <=> (2S,4S)-4-Hydroxy-2,3,4,5-tetrahydrodipicolinate + H2O (R10147, EC 4.3.3.7). Catalysed by 4-hydroxy-tetrahydrodipicolinate synthase: AN232_07925, AN232_11325.
(4) (2S,4S)-4-Hydroxy-2,3,4,5-tetrahydrodipicolinate => 2,3,4,5-Tetrahydrodipicolinate. 2,3,4,5-Tetrahydrodipicolinate + NAD+ + H2O <=> (2S,4S)-4-Hydroxy-2,3,4,5-tetrahydrodipicolinate + NADH + H+ (R04198, EC 1.17.1.8). Catalysed by 4-hydroxy-tetrahydrodipicolinate reductase: AN232_00035. Alternatively: 2,3,4,5-Tetrahydrodipicolinate + NADP+ + H2O <=> (2S,4S)-4-Hydroxy-2,3,4,5-tetrahydrodipicolinate + NADPH + H+ (R04199, EC 1.17.1.8). Catalysed by 4-hydroxy-tetrahydrodipicolinate reductase: AN232_00035.
(5) 2,3,4,5-Tetrahydrodipicolinate => N-Succinyl-2-L-amino-6-oxoheptanedioate. Succinyl-CoA + 2,3,4,5-Tetrahydrodipicolinate + H2O <=> CoA + N-Succinyl-2-L-amino-6-oxoheptanedioate (R04365, EC 2.3.1.117). Catalysed by 2,3,4,5-tetrahydropyridine-2,6-dicarboxylate N-succinyltransferase: dapD (AN232_25640).
(6) N-Succinyl-2-L-amino-6-oxoheptanedioate => N-Succinyl-LL-2,6-diaminoheptanedioate. N-Succinyl-LL-2,6-diaminoheptanedioate + 2-Oxoglutarate <=> N-Succinyl-2-L-amino-6-oxoheptanedioate + L-Glutamate (R04475, EC 2.6.1.17). Catalysed by acetylornithine/N-succinyldiaminopimelate aminotransferase: AN232_06345.
(7) N-Succinyl-LL-2,6-diaminoheptanedioate => LL-2,6-Diaminoheptanedioate. N-Succinyl-LL-2,6-diaminoheptanedioate + H2O <=> Succinate + LL-2,6-Diaminoheptanedioate (R02734, EC 3.5.1.18). Catalysed by succinyl-diaminopimelate desuccinylase: AN232_11360.
(8) LL-2,6-Diaminoheptanedioate <=> meso-2,6-Diaminoheptanedioate (R02735, EC 5.1.1.7). Catalysed by diaminopimelate epimerase: AN232_03970.
(9) meso-2,6-Diaminoheptanedioate => L-Lysine. meso-2,6-Diaminoheptanedioate <=> L-Lysine + CO2 (R00451, EC 4.1.1.20). Catalysed by diaminopimelate decarboxylase: AN232_09195.

[Methionine biosynthesis, aspartate => homoserine => methionine (module M00017, complete in this genome)]
(1) L-Aspartate => 4-Phospho-L-aspartate. Reaction R00480 (AN232_02740, AN232_16580, AN232_00165, metL), as in step 1 of module M00016.
(2) 4-Phospho-L-aspartate => L-Aspartate 4-semialdehyde. Reaction R02291 (asd), as in step 2 of module M00016.
(3) L-Aspartate 4-semialdehyde => L-Homoserine. L-Homoserine + NAD+ <=> L-Aspartate 4-semialdehyde + NADH + H+ (R01773, EC 1.1.1.3). Catalysed by bifunctional aspartokinase / homoserine dehydrogenase 1: AN232_00165; bifunctional aspartokinase / homoserine dehydrogenase 2: metL. Alternatively: L-Homoserine + NADP+ <=> L-Aspartate 4-semialdehyde + NADPH + H+ (R01775, EC 1.1.1.3). Catalysed by bifunctional aspartokinase / homoserine dehydrogenase 1: AN232_00165; bifunctional aspartokinase / homoserine dehydrogenase 2: metL.
(4) L-Homoserine => O-Succinyl-L-homoserine. Succinyl-CoA + L-Homoserine <=> CoA + O-Succinyl-L-homoserine (R01777, EC 2.3.1.46). Catalysed by homoserine O-succinyltransferase/O-acetyltransferase: AN232_02870.
(5) O-Succinyl-L-homoserine => L-Cystathionine. O-Succinyl-L-homoserine + L-Cysteine <=> L-Cystathionine + Succinate (R03260, EC 2.5.1.48). Catalysed by cystathionine gamma-synthase: AN232_03250.
(6) From the product of step 3: L-Homoserine => O-Phospho-L-homoserine. ATP + L-Homoserine <=> ADP + O-Phospho-L-homoserine (R01771, EC 2.7.1.39). Catalysed by homoserine kinase: AN232_00160.
(7) O-Phospho-L-homoserine => L-Cystathionine. Reaction R13363.
(8) L-Cystathionine => L-Homocysteine. L-Cystathionine + H2O <=> L-Homocysteine + Ammonia + Pyruvate (R01286, EC 4.4.1.13). Catalysed by cysteine-S-conjugate beta-lyase: AN232_00610, AN232_08230; cysteine-S-conjugate beta-lyase: AN232_18475, AN232_24915.
(9) L-Homocysteine => L-Methionine. 5-Methyltetrahydrofolate + L-Homocysteine <=> Tetrahydrofolate + L-Methionine (R00946, EC 2.1.1.13). Catalysed by 5-methyltetrahydrofolate--homocysteine methyltransferase: AN232_02845. Alternatively: 5-Methyltetrahydropteroyltri-L-glutamate + L-Homocysteine <=> Tetrahydropteroyltri-L-glutamate + L-Methionine (R04405, EC 2.1.1.14). Catalysed by 5-methyltetrahydropteroyltriglutamate--homocysteine methyltransferase: AN232_03885.

[Histidine biosynthesis, PRPP => histidine (module M00026, complete in this genome)]
(1) 5-Phospho-alpha-D-ribose 1-diphosphate => 1-(5-Phospho-D-ribosyl)-ATP. 1-(5-Phospho-D-ribosyl)-ATP + Diphosphate <=> ATP + 5-Phospho-alpha-D-ribose 1-diphosphate (R01071, EC 2.4.2.17). Catalysed by ATP phosphoribosyltransferase: AN232_13830.
(2) 1-(5-Phospho-D-ribosyl)-ATP => Phosphoribosyl-AMP. 1-(5-Phospho-D-ribosyl)-ATP + H2O <=> Phosphoribosyl-AMP + Diphosphate (R04035, EC 3.6.1.31). Catalysed by phosphoribosyl-AMP cyclohydrolase / phosphoribosyl-ATP pyrophosphohydrolase: AN232_13795.
(3) Phosphoribosyl-AMP => 5-(5-Phospho-D-ribosylaminoformimino)-1-(5-phosphoribosyl)-imidazole-4-carboxamide. Phosphoribosyl-AMP + H2O <=> 5-(5-Phospho-D-ribosylaminoformimino)-1-(5-phosphoribosyl)-imidazole-4-carboxamide (R04037, EC 3.5.4.19). Catalysed by phosphoribosyl-AMP cyclohydrolase / phosphoribosyl-ATP pyrophosphohydrolase: AN232_13795.
(4) 5-(5-Phospho-D-ribosylaminoformimino)-1-(5-phosphoribosyl)-imidazole-4-carboxamide <=> N-(5'-Phospho-D-1'-ribulosylformimino)-5-amino-1-(5''-phospho-D-ribosyl)-4-imidazolecarboxamide (R04640, EC 5.3.1.16). Catalysed by phosphoribosylformimino-5-aminoimidazole carboxamide ribotide isomerase: hisA (AN232_13805).
(5) N-(5'-Phospho-D-1'-ribulosylformimino)-5-amino-1-(5''-phospho-D-ribosyl)-4-imidazolecarboxamide => D-erythro-1-(Imidazol-4-yl)glycerol 3-phosphate. N-(5'-Phospho-D-1'-ribulosylformimino)-5-amino-1-(5''-phospho-D-ribosyl)-4-imidazolecarboxamide + L-Glutamine <=> D-erythro-1-(Imidazol-4-yl)glycerol 3-phosphate + 1-(5'-Phosphoribosyl)-5-amino-4-imidazolecarboxamide + L-Glutamate (R04558, EC 4.3.2.10). Catalysed by imidazole glycerol-phosphate synthase subunit HisF: hisF (AN232_13800); imidazole glycerol-phosphate synthase subunit HisH: hisH (AN232_13810).
(6) D-erythro-1-(Imidazol-4-yl)glycerol 3-phosphate => 3-(Imidazol-4-yl)-2-oxopropyl phosphate. D-erythro-1-(Imidazol-4-yl)glycerol 3-phosphate <=> 3-(Imidazol-4-yl)-2-oxopropyl phosphate + H2O (R03457, EC 4.2.1.19). Catalysed by imidazoleglycerol-phosphate dehydratase / histidinol-phosphatase: AN232_13815.
(7) 3-(Imidazol-4-yl)-2-oxopropyl phosphate => L-Histidinol phosphate. L-Histidinol phosphate + 2-Oxoglutarate <=> 3-(Imidazol-4-yl)-2-oxopropyl phosphate + L-Glutamate (R03243, EC 2.6.1.9). Catalysed by histidinol-phosphate aminotransferase: AN232_13820.
(8) L-Histidinol phosphate => L-Histidinol. L-Histidinol phosphate + H2O <=> L-Histidinol + Orthophosphate (R03013, EC 3.1.3.15). Catalysed by imidazoleglycerol-phosphate dehydratase / histidinol-phosphatase: AN232_13815.
(9) L-Histidinol => L-Histidinal. L-Histidinol + NAD+ <=> L-Histidinal + NADH + H+ (R03012, EC 1.1.1.23). Catalysed by histidinol dehydrogenase: hisD (AN232_13825).
(10) L-Histidinal => L-Histidine. L-Histidinal + H2O + NAD+ <=> L-Histidine + NADH + H+ (R01163, EC 1.1.1.23). Catalysed by histidinol dehydrogenase: hisD.

[Shikimate pathway, phosphoenolpyruvate + erythrose-4P => chorismate (module M00022, complete in this genome)]
(1) Phosphoenolpyruvate + D-Erythrose 4-phosphate => 2-Dehydro-3-deoxy-D-arabino-heptonate 7-phosphate. Phosphoenolpyruvate + D-Erythrose 4-phosphate + H2O <=> 2-Dehydro-3-deoxy-D-arabino-heptonate 7-phosphate + Orthophosphate (R01826, EC 2.5.1.54). Catalysed by 3-deoxy-7-phosphoheptulonate synthase: AN232_10560, AN232_19145, AN232_22575.
(2) 2-Dehydro-3-deoxy-D-arabino-heptonate 7-phosphate => 3-Dehydroquinate. 2-Dehydro-3-deoxy-D-arabino-heptonate 7-phosphate <=> 3-Dehydroquinate + Orthophosphate (R03083, EC 4.2.3.4). Catalysed by 3-dehydroquinate synthase: AN232_06265.
(3) 3-Dehydroquinate => 3-Dehydroshikimate. 3-Dehydroquinate <=> 3-Dehydroshikimate + H2O (R03084, EC 4.2.1.10). Catalysed by 3-dehydroquinate dehydratase I: AN232_19090.
(4) 3-Dehydroshikimate => Shikimate. Shikimate + NADP+ <=> 3-Dehydroshikimate + NADPH + H+ (R02413, EC 1.1.1.25). Catalysed by shikimate dehydrogenase: AN232_06815.
(5) Shikimate => Shikimate 3-phosphate. ATP + Shikimate <=> ADP + Shikimate 3-phosphate (R02412, EC 2.7.1.71). Catalysed by shikimate kinase: AN232_06260, AN232_24455.
(6) Shikimate 3-phosphate => 5-O-(1-Carboxyvinyl)-3-phosphoshikimate. Phosphoenolpyruvate + Shikimate 3-phosphate <=> Orthophosphate + 5-O-(1-Carboxyvinyl)-3-phosphoshikimate (R03460, EC 2.5.1.19). Catalysed by 3-phosphoshikimate 1-carboxyvinyltransferase: aroA (AN232_21860).
(7) 5-O-(1-Carboxyvinyl)-3-phosphoshikimate => Chorismate. 5-O-(1-Carboxyvinyl)-3-phosphoshikimate <=> Chorismate + Orthophosphate (R01714, EC 4.2.3.5). Catalysed by chorismate synthase: AN232_12165.

[Tryptophan biosynthesis, chorismate => tryptophan (module M00023, complete in this genome)]
(1) Chorismate => Anthranilate. Chorismate + Ammonia <=> Anthranilate + Pyruvate + H2O (R00985, EC 4.1.3.27). Catalysed by anthranilate synthase component I: AN232_16905; anthranilate synthase/phosphoribosyltransferase: AN232_16900. Alternatively: Chorismate + L-Glutamine <=> Anthranilate + Pyruvate + L-Glutamate (R00986, EC 4.1.3.27). Catalysed by anthranilate synthase component I: AN232_16905; anthranilate synthase/phosphoribosyltransferase: AN232_16900.
(2) Anthranilate => N-(5-Phospho-D-ribosyl)anthranilate. N-(5-Phospho-D-ribosyl)anthranilate + Diphosphate <=> Anthranilate + 5-Phospho-alpha-D-ribose 1-diphosphate (R01073, EC 2.4.2.18). Catalysed by anthranilate synthase/phosphoribosyltransferase: AN232_16900.
(3) N-(5-Phospho-D-ribosyl)anthranilate <=> 1-(2-Carboxyphenylamino)-1-deoxy-D-ribulose 5-phosphate (R03509, EC 5.3.1.24). Catalysed by phosphoribosylanthranilate isomerase: AN232_29420; indole-3-glycerol phosphate synthase / phosphoribosylanthranilate isomerase: AN232_16895.
(4) 1-(2-Carboxyphenylamino)-1-deoxy-D-ribulose 5-phosphate => Indoleglycerol phosphate. 1-(2-Carboxyphenylamino)-1-deoxy-D-ribulose 5-phosphate <=> Indoleglycerol phosphate + CO2 + H2O (R03508, EC 4.1.1.48). Catalysed by indole-3-glycerol phosphate synthase / phosphoribosylanthranilate isomerase: AN232_16895.
(5) Indoleglycerol phosphate => L-Tryptophan. L-Serine + Indoleglycerol phosphate <=> L-Tryptophan + D-Glyceraldehyde 3-phosphate + H2O (R02722, EC 4.2.1.20). Catalysed by tryptophan synthase alpha chain: AN232_16885; tryptophan synthase beta chain: trpB (AN232_16890).

[Glycolysis, core module involving three-carbon compounds (module M00002, complete in this genome)]
(1) Glycerone phosphate <=> D-Glyceraldehyde 3-phosphate. D-Glyceraldehyde 3-phosphate <=> Glycerone phosphate (R01015, EC 5.3.1.1). Catalysed by triosephosphate isomerase (TIM): AN232_03370.
(2) D-Glyceraldehyde 3-phosphate <=> 3-Phospho-D-glyceroyl phosphate. D-Glyceraldehyde 3-phosphate + Orthophosphate + NAD+ <=> 3-Phospho-D-glyceroyl phosphate + NADH + H+ (R01061, EC 1.2.1.12). Catalysed by glyceraldehyde 3-phosphate dehydrogenase (phosphorylating): gap (AN232_17415), AN232_19550.
(3) 3-Phospho-D-glyceroyl phosphate <=> 3-Phospho-D-glycerate. ATP + 3-Phospho-D-glycerate <=> ADP + 3-Phospho-D-glyceroyl phosphate (R01512, EC 2.7.2.3). Catalysed by phosphoglycerate kinase: AN232_08715.
(4) 3-Phospho-D-glycerate <=> 2-Phospho-D-glycerate. 2-Phospho-D-glycerate <=> 3-Phospho-D-glycerate (R01518, EC 5.4.2.11, 5.4.2.12). Catalysed by 2,3-bisphosphoglycerate-dependent phosphoglycerate mutase: AN232_22570; 2,3-bisphosphoglycerate-independent phosphoglycerate mutase: AN232_05135; 2,3-bisphosphoglycerate-dependent phosphoglycerate mutase: AN232_00215.
(5) 2-Phospho-D-glycerate <=> Phosphoenolpyruvate. 2-Phospho-D-glycerate <=> Phosphoenolpyruvate + H2O (R00658, EC 4.2.1.11). Catalysed by enolase 1/2/3: AN232_09525.
(6) Phosphoenolpyruvate => Pyruvate. ATP + Pyruvate <=> ADP + Phosphoenolpyruvate (R00200, EC 2.7.1.40). Catalysed by pyruvate kinase: pyk (AN232_15335), AN232_18975.

[Ornithine biosynthesis, glutamate => ornithine (module M00028, complete in this genome)]
(1) L-Glutamate => N-Acetyl-L-glutamate. Acetyl-CoA + L-Glutamate <=> CoA + N-Acetyl-L-glutamate (R00259, EC 2.3.1.1). Catalysed by amino-acid N-acetyltransferase: AN232_09310.
(2) N-Acetyl-L-glutamate => N-Acetyl-L-glutamate 5-phosphate. ATP + N-Acetyl-L-glutamate <=> ADP + N-Acetyl-L-glutamate 5-phosphate (R02649, EC 2.7.2.8). Catalysed by acetylglutamate kinase: argB (AN232_03165).
(3) N-Acetyl-L-glutamate 5-phosphate => N-Acetyl-L-glutamate 5-semialdehyde. N-Acetyl-L-glutamate 5-semialdehyde + Orthophosphate + NADP+ <=> N-Acetyl-L-glutamate 5-phosphate + NADPH + H+ (R03443, EC 1.2.1.38). Catalysed by N-acetyl-gamma-glutamyl-phosphate reductase: AN232_03170.
(4) N-Acetyl-L-glutamate 5-semialdehyde => N-Acetylornithine. N-Acetylornithine + 2-Oxoglutarate <=> N-Acetyl-L-glutamate 5-semialdehyde + L-Glutamate (R02283, EC 2.6.1.11). Catalysed by acetylornithine/N-succinyldiaminopimelate aminotransferase: AN232_06345.
(5) N-Acetylornithine => L-Ornithine. N-Acetylornithine + H2O <=> Acetate + L-Ornithine (R00669, EC 3.5.1.16). Catalysed by acetylornithine deacetylase: AN232_03175.

[Pentose phosphate pathway, non-oxidative phase, fructose-6P => ribose-5P (module M00007, complete in this genome)]
(1) D-Fructose 6-phosphate + D-Glyceraldehyde 3-phosphate <=> D-Erythrose 4-phosphate + D-Xylulose 5-phosphate (R01067, EC 2.2.1.1). Catalysed by transketolase: tkt (AN232_08660), tkt (AN232_11400).
(2) D-Erythrose 4-phosphate + D-Fructose 6-phosphate <=> Sedoheptulose 7-phosphate + D-Glyceraldehyde 3-phosphate. Sedoheptulose 7-phosphate + D-Glyceraldehyde 3-phosphate <=> D-Erythrose 4-phosphate + D-Fructose 6-phosphate (R08575, EC 2.2.1.2). Catalysed by transaldolase: tal (AN232_00140).
(3) Sedoheptulose 7-phosphate + D-Glyceraldehyde 3-phosphate <=> D-Ribose 5-phosphate + D-Xylulose 5-phosphate (R01641, EC 2.2.1.1). Catalysed by transketolase: tkt.
(4) D-Xylulose 5-phosphate <=> D-Ribulose 5-phosphate. D-Ribulose 5-phosphate <=> D-Xylulose 5-phosphate (R01529, EC 5.1.3.1). Catalysed by ribulose-phosphate 3-epimerase: AN232_06280.
(5) D-Ribulose 5-phosphate <=> D-Ribose 5-phosphate. D-Ribose 5-phosphate <=> D-Ribulose 5-phosphate (R01056, EC 5.3.1.6). Catalysed by ribose 5-phosphate isomerase A: AN232_08770.

[Serine biosynthesis, glycerate-3P => serine (module M00020, complete in this genome)]
(1) 3-Phospho-D-glycerate <=> 3-Phosphonooxypyruvate. 3-Phospho-D-glycerate + NAD+ <=> 3-Phosphonooxypyruvate + NADH + H+ (R01513, EC 1.1.1.95). Catalysed by D-3-phosphoglycerate dehydrogenase / 2-oxoglutarate reductase: AN232_08775.
(2) 3-Phosphonooxypyruvate <=> O-Phospho-L-serine. O-Phospho-L-serine + 2-Oxoglutarate <=> 3-Phosphonooxypyruvate + L-Glutamate (R04173, EC 2.6.1.52). Catalysed by phosphoserine aminotransferase: AN232_21865.
(3) O-Phospho-L-serine => L-Serine. O-Phospho-L-serine + H2O <=> L-Serine + Orthophosphate (R00582, EC 3.1.3.3). Catalysed by phosphoserine phosphatase: serB (AN232_00255).

[Phenylalanine biosynthesis, chorismate => phenylpyruvate => phenylalanine (module M00024, complete in this genome)]
(1) Chorismate <=> Prephenate (R01715, EC 5.4.99.5). Catalysed by chorismate mutase / prephenate dehydratase: pheA (AN232_10570); chorismate mutase / prephenate dehydrogenase: tyrA (AN232_10565).
(2) Prephenate => Phenylpyruvate. Prephenate <=> Phenylpyruvate + H2O + CO2 (R01373, EC 4.2.1.51). Catalysed by chorismate mutase / prephenate dehydratase: pheA.
(3) Phenylpyruvate => L-Phenylalanine. L-Phenylalanine + 2-Oxoglutarate <=> Phenylpyruvate + L-Glutamate (R00694, EC 2.6.1.1, 2.6.1.57, 2.6.1.9). Catalysed by aspartate aminotransferase: AN232_21760; histidinol-phosphate aminotransferase: AN232_13820; aromatic-amino-acid transaminase: AN232_02580.

[Tyrosine biosynthesis, chorismate => HPP => tyrosine (module M00025, complete in this genome)]
(1) Chorismate => Prephenate. Reaction R01715 (pheA, tyrA), as in step 1 of module M00024.
(2) Prephenate => 3-(4-Hydroxyphenyl)pyruvate. Prephenate + NAD+ <=> 3-(4-Hydroxyphenyl)pyruvate + CO2 + NADH + H+ (R01728, EC 1.3.1.12). Catalysed by chorismate mutase / prephenate dehydrogenase: tyrA.
(3) 3-(4-Hydroxyphenyl)pyruvate => L-Tyrosine. L-Tyrosine + 2-Oxoglutarate <=> 3-(4-Hydroxyphenyl)pyruvate + L-Glutamate (R00734, EC 2.6.1.1, 2.6.1.57, 2.6.1.9). Catalysed by aspartate aminotransferase: AN232_21760; histidinol-phosphate aminotransferase: AN232_13820; aromatic-amino-acid transaminase: AN232_02580.

[Citrate cycle, first carbon oxidation, oxaloacetate => 2-oxoglutarate (module M00010, complete in this genome)]
(1) Oxaloacetate + Acetyl-CoA => Citrate. Citrate + CoA <=> Acetyl-CoA + H2O + Oxaloacetate (R00351, EC 2.3.3.1, 2.3.3.5). Catalysed by citrate synthase: gltA (AN232_22800); 2-methylcitrate synthase: AN232_24705.
(2) Citrate => Isocitrate. Citrate <=> cis-Aconitate + H2O (R01325, EC 4.2.1.3). Catalysed by aconitate hydratase: acnA (AN232_16965); aconitate hydratase 2 / 2-methylisocitrate dehydratase: acnB (AN232_09050), acnB (AN232_25850). Then: Isocitrate <=> cis-Aconitate + H2O (R01900, EC 4.2.1.3). Catalysed by aconitate hydratase: acnA; aconitate hydratase 2 / 2-methylisocitrate dehydratase: acnB. Alternatively: Citrate <=> Isocitrate (R01324, EC 4.2.1.3). Catalysed by aconitate hydratase: acnA; aconitate hydratase 2 / 2-methylisocitrate dehydratase: acnB.
(3) Isocitrate => 2-Oxoglutarate. Isocitrate + NADP+ <=> Oxalosuccinate + NADPH + H+ (R01899, EC 1.1.1.42). Catalysed by isocitrate dehydrogenase: AN232_19805. Then: Oxalosuccinate <=> 2-Oxoglutarate + CO2 (R00268, EC 1.1.1.42). Catalysed by isocitrate dehydrogenase: AN232_19805. Alternatively: Isocitrate + NADP+ <=> 2-Oxoglutarate + CO2 + NADPH + H+ (R00267, EC 1.1.1.42). Catalysed by isocitrate dehydrogenase: AN232_19805.

[Proline biosynthesis, glutamate => proline (module M00015, complete in this genome)]
(1) L-Glutamate => L-Glutamyl 5-phosphate. ATP + L-Glutamate <=> ADP + L-Glutamyl 5-phosphate (R00239, EC 2.7.2.11). Catalysed by glutamate 5-kinase: AN232_25010.
(2) L-Glutamyl 5-phosphate => L-Glutamate 5-semialdehyde. L-Glutamate 5-semialdehyde + Orthophosphate + NADP+ <=> L-Glutamyl 5-phosphate + NADPH + H+ (R03313, EC 1.2.1.41). Catalysed by glutamate-5-semialdehyde dehydrogenase: proA (AN232_25005).
(3) L-Glutamate 5-semialdehyde => (S)-1-Pyrroline-5-carboxylate. L-Glutamate 5-semialdehyde <=> (S)-1-Pyrroline-5-carboxylate + H2O (R03314). Non-enzymatic.
(4) (S)-1-Pyrroline-5-carboxylate => L-Proline. L-Proline + NADP+ <=> (S)-1-Pyrroline-5-carboxylate + NADPH + H+ (R01251, EC 1.5.1.2). Catalysed by pyrroline-5-carboxylate reductase: AN232_24465.

[Arginine biosynthesis, ornithine => arginine (module M00844, complete in this genome)]
(1) Carbamoyl phosphate + L-Ornithine => L-Citrulline. Carbamoyl phosphate + L-Ornithine <=> Orthophosphate + L-Citrulline (R01398, EC 2.1.3.3). Catalysed by ornithine carbamoyltransferase: argF (AN232_01005), argF (AN232_01030).
(2) L-Citrulline + L-Aspartate => N-(L-Arginino)succinate. ATP + L-Citrulline + L-Aspartate <=> AMP + Diphosphate + N-(L-Arginino)succinate (R01954, EC 6.3.4.5). Catalysed by argininosuccinate synthase: AN232_07430.
(3) N-(L-Arginino)succinate => L-Arginine + Fumarate. N-(L-Arginino)succinate <=> Fumarate + L-Arginine (R01086, EC 4.3.2.1). Catalysed by argininosuccinate lyase: AN232_03155.

[Cysteine biosynthesis, serine => cysteine (module M00021, complete in this genome)]
(1) L-Serine => O-Acetyl-L-serine. L-Serine + Acetyl-CoA <=> O-Acetyl-L-serine + CoA (R00586, EC 2.3.1.30). Catalysed by serine O-acetyltransferase: AN232_05165.
(2) O-Acetyl-L-serine + Hydrogen sulfide => L-Cysteine. O-Acetyl-L-serine + Hydrogen sulfide <=> L-Cysteine + Acetate (R00897, EC 2.5.1.47). Catalysed by cysteine synthase: cysK (AN232_11620), AN232_24085.

[Isoleucine biosynthesis, pyruvate => 2-oxobutanoate (module M00535, partly present)]
(1) Pyruvate => (R)-2-Methylmalate. Reaction R07399.
(2) (R)-2-Methylmalate => 2-Methylmaleate. (R)-2-Methylmalate <=> 2-Methylmaleate + H2O (R03896, EC 4.2.1.35). Catalysed by 3-isopropylmalate/(R)-2-methylmalate dehydratase large subunit: leuC (AN232_26110); 3-isopropylmalate/(R)-2-methylmalate dehydratase small subunit: leuD (AN232_26115).
(3) 2-Methylmaleate => D-erythro-3-Methylmalate. 2-Methylmaleate + H2O <=> D-erythro-3-Methylmalate (R03898, EC 4.2.1.35). Catalysed by 3-isopropylmalate/(R)-2-methylmalate dehydratase large subunit: leuC; 3-isopropylmalate/(R)-2-methylmalate dehydratase small subunit: leuD.
(4) D-erythro-3-Methylmalate => 2-Oxobutanoate. 2-Oxobutanoate + CO2 + NADH + H+ <=> D-erythro-3-Methylmalate + NAD+ (R00994, EC 1.1.1.85). Catalysed by 3-isopropylmalate dehydrogenase: leuB (AN232_26105).

[Cysteine biosynthesis, methionine => cysteine (module M00609, partly present)]
(1) L-Methionine => S-Adenosyl-L-methionine. Orthophosphate + Diphosphate + S-Adenosyl-L-methionine <=> ATP + L-Methionine + H2O (R00177, EC 2.5.1.6). Catalysed by S-adenosylmethionine synthetase: metK (AN232_08620).
(2) S-Adenosyl-L-methionine => S-Adenosyl-L-homocysteine. Reaction R10404.
(3) S-Adenosyl-L-homocysteine => S-Ribosyl-L-homocysteine. S-Adenosyl-L-homocysteine + H2O <=> S-Ribosyl-L-homocysteine + Adenine (R00194, EC 3.2.2.9). Catalysed by adenosylhomocysteine nucleosidase: AN232_25670.
(4) S-Ribosyl-L-homocysteine => L-Homocysteine. S-Ribosyl-L-homocysteine <=> (S)-4,5-Dihydroxypentane-2,3-dione + L-Homocysteine (R01291, EC 4.4.1.21). Catalysed by S-ribosylhomocysteine lyase: AN232_10030.
(5) L-Homocysteine => L-Cystathionine. Reaction R10305.
(6) L-Cystathionine => L-Cysteine. Reaction R01001.

[Formaldehyde assimilation, ribulose monophosphate pathway (module M00345, partly present)]
(1) D-Ribulose 5-phosphate + Formaldehyde <=> D-arabino-Hex-3-ulose 6-phosphate. Reaction R05338.
(2) D-arabino-Hex-3-ulose 6-phosphate <=> D-Fructose 6-phosphate. Reaction R05339.
(3) D-Fructose 6-phosphate <=> D-Fructose 1,6-bisphosphate. ATP + D-Fructose 6-phosphate <=> ADP + D-Fructose 1,6-bisphosphate (R00756, EC 2.7.1.11). Catalysed by 6-phosphofructokinase 1: pfkA (AN232_03395); 6-phosphofructokinase 2: AN232_19265.
(4) D-Fructose 1,6-bisphosphate <=> D-Glyceraldehyde 3-phosphate. D-Fructose 1,6-bisphosphate <=> Glycerone phosphate + D-Glyceraldehyde 3-phosphate (R01068, EC 4.1.2.13). Catalysed by fructose-bisphosphate aldolase, class II: AN232_02415, AN232_04830, AN232_04835, AN232_08720; fructose-bisphosphate aldolase, class I: AN232_13375.

[Further reactions]
* N-Acetyl-L-citrulline => L-Citrulline. N-Acetyl-L-citrulline + H2O <=> Acetate + L-Citrulline (R09107, EC 3.5.1.16). Catalysed by acetylornithine deacetylase: AN232_03175.
* L-Threonine => 2-Oxobutanoate. L-Threonine <=> 2-Oxobutanoate + Ammonia (R00996, EC 4.3.1.19). Catalysed by threonine dehydratase: ilvA (AN232_04155).
* L-Arginine => L-Ornithine + Urea. L-Arginine + H2O <=> L-Ornithine + Urea (R00551, EC 3.5.3.1). Catalysed by arginase: AN232_10405.
* O-Phospho-L-homoserine => L-Threonine. O-Phospho-L-homoserine + H2O <=> L-Threonine + Orthophosphate (R01466, EC 4.2.3.1). Catalysed by threonine synthase: AN232_00155.
* Prephenate => L-Arogenate. Oxaloacetate + L-Arogenate <=> L-Aspartate + Prephenate (R01731, EC 2.6.1.57). Catalysed by aromatic-amino-acid transaminase: AN232_02580.
* L-Arogenate => L-Phenylalanine. L-Arogenate <=> L-Phenylalanine + H2O + CO2 (R00691, EC 4.2.1.51). Catalysed by chorismate mutase / prephenate dehydratase: pheA.
* D-Ribose 5-phosphate => 5-Phospho-alpha-D-ribose 1-diphosphate. ATP + D-Ribose 5-phosphate <=> AMP + 5-Phospho-alpha-D-ribose 1-diphosphate (R01049, EC 2.7.6.1). Catalysed by ribose-phosphate pyrophosphokinase: AN232_06395, AN232_16600.
* L-Aspartate 4-semialdehyde => L-2,4-Diaminobutanoate. L-Glutamate + L-Aspartate 4-semialdehyde <=> 2-Oxoglutarate + L-2,4-Diaminobutanoate (R06977, EC 2.6.1.76). Catalysed by diaminobutyrate-2-oxoglutarate transaminase: AN232_16585.
* 3-Methyl-2-oxobutanoic acid => alpha-Isopropylmalate. alpha-Isopropylmalate + CoA <=> Acetyl-CoA + 3-Methyl-2-oxobutanoic acid + H2O (R01213, EC 2.3.3.13). Catalysed by 2-isopropylmalate synthase: AN232_26100.
* alpha-Isopropylmalate => (2R,3S)-3-Isopropylmalate. (2R,3S)-3-Isopropylmalate <=> alpha-Isopropylmalate (R10170, EC 4.2.1.33). Catalysed by 3-isopropylmalate/(R)-2-methylmalate dehydratase large subunit: leuC; 3-isopropylmalate/(R)-2-methylmalate dehydratase small subunit: leuD.
* (2R,3S)-3-Isopropylmalate => 4-Methyl-2-oxopentanoate. (2R,3S)-3-Isopropylmalate + NAD+ <=> 4-Methyl-2-oxopentanoate + CO2 + NADH + H+ (R10052, EC 1.1.1.85). Catalysed by 3-isopropylmalate dehydrogenase: leuB.
* L-Aspartate <=> Oxaloacetate. L-Aspartate + 2-Oxoglutarate <=> Oxaloacetate + L-Glutamate (R00355, EC 2.6.1.1). Catalysed by aspartate aminotransferase: AN232_21760.
* L-Aspartate => L-Asparagine. ATP + L-Aspartate + Ammonia <=> AMP + Diphosphate + L-Asparagine (R00483, EC 6.3.1.1). Catalysed by aspartate--ammonia ligase: AN232_04285.
* L-Aspartate => L-Asparagine. ATP + L-Aspartate + L-Glutamine + H2O <=> AMP + Diphosphate + L-Asparagine + L-Glutamate (R00578, EC 6.3.5.4). Catalysed by asparagine synthase (glutamine-hydrolysing): asnB (AN232_23010).
* L-Glutamate => L-Glutamine. ATP + L-Glutamate + Ammonia <=> ADP + Orthophosphate + L-Glutamine (R00253, EC 6.3.1.2). Catalysed by glutamine synthetase: glnA (AN232_03680).
* L-Glutamine => L-Glutamate. 2 L-Glutamate + NADP+ <=> L-Glutamine + 2-Oxoglutarate + NADPH + H+ (R00114, EC 1.4.1.13). Catalysed by glutamate synthase (NADPH) large chain: AN232_07165; glutamate synthase (NADPH) small chain: AN232_07160.
* L-Threonine <=> Glycine. L-Threonine <=> Glycine + Acetaldehyde (R00751, EC 4.1.2.48). Catalysed by threonine aldolase: AN232_13435.
* Glycine <=> L-Serine. 5,10-Methylenetetrahydrofolate + Glycine + H2O <=> Tetrahydrofolate + L-Serine (R00945, EC 2.1.2.1). Catalysed by glycine hydroxymethyltransferase: AN232_10830.
* L-Serine => Pyruvate. L-Serine <=> Pyruvate + Ammonia (R00220, EC 4.3.1.17, 4.3.1.19). Catalysed by L-serine dehydratase: AN232_07680, AN232_09435, AN232_16220; threonine dehydratase: ilvA.
* 2-Oxoglutarate <=> L-Glutamate. L-Alanine + 2-Oxoglutarate <=> Pyruvate + L-Glutamate (R00258, EC 2.6.1.2). Catalysed by alanine-synthesizing transaminase: AN232_12365.
* (S)-1-Pyrroline-5-carboxylate => L-Proline. L-Proline + NAD+ <=> (S)-1-Pyrroline-5-carboxylate + NADH + H+ (R01248, EC 1.5.1.2). Catalysed by pyrroline-5-carboxylate reductase: AN232_24465.
* O-Phospho-L-serine => L-Cysteine. O-Phospho-L-serine + Hydrogen sulfide <=> L-Cysteine + Orthophosphate (R07274, EC 2.5.1.47). Catalysed by cysteine synthase: cysK, AN232_24085.
* O-Acetyl-L-serine => S-Sulfo-L-cysteine. O-Acetyl-L-serine + Thiosulfate <=> S-Sulfo-L-cysteine + Acetate (R03132, EC 2.5.1.144). Catalysed by S-sulfo-L-cysteine synthase (O-acetyl-L-serine-dependent): cysM (AN232_11580).
* L-Histidinol => L-Histidine. L-Histidinol + 2 NAD+ + H2O <=> L-Histidine + 2 NADH + 2 H+ (R01158, EC 1.1.1.23). Catalysed by histidinol dehydrogenase: hisD.
* L-Leucine <=> 4-Methyl-2-oxopentanoate. L-Leucine + 2-Oxoglutarate <=> 4-Methyl-2-oxopentanoate + L-Glutamate (R01090, EC 2.6.1.42). Catalysed by branched-chain amino acid aminotransferase: AN232_04165.

[Modules complete in this genome]
* Valine/isoleucine biosynthesis, pyruvate => valine / 2-oxobutanoate => isoleucine (M00019)
* Serine biosynthesis, glycerate-3P => serine (M00020)
* Cysteine biosynthesis, serine => cysteine (M00021)
* Shikimate pathway, phosphoenolpyruvate + erythrose-4P => chorismate (M00022)
* Tryptophan biosynthesis, chorismate => tryptophan (M00023)
* Phenylalanine biosynthesis, chorismate => phenylpyruvate => phenylalanine (M00024)
* Tyrosine biosynthesis, chorismate => HPP => tyrosine (M00025)
* Histidine biosynthesis, PRPP => histidine (M00026)
* Ornithine biosynthesis, glutamate => ornithine (M00028)
* Citrate cycle, first carbon oxidation, oxaloacetate => 2-oxoglutarate (M00010)
* Glycolysis, core module involving three-carbon compounds (M00002)
* PRPP biosynthesis, ribose-5P => PRPP (M00005)
* Pentose phosphate pathway, non-oxidative phase, fructose-6P => ribose-5P (M00007)
* Proline biosynthesis, glutamate => proline (M00015)
* Lysine biosynthesis, succinyl-DAP pathway, aspartate => lysine (M00016)
* Methionine biosynthesis, aspartate => homoserine => methionine (M00017)
* Threonine biosynthesis, aspartate => homoserine => threonine (M00018)
* Isoleucine biosynthesis, threonine => 2-oxobutanoate => isoleucine (M00570)
* Leucine biosynthesis, 2-oxoisovalerate => 2-oxoisocaproate (M00432)
* Arginine biosynthesis, ornithine => arginine (M00844)
